One subsystem of metaCycRxns (SysBioChalmers/RAVEN), a genome-scale metabolic model of an organism or community that the file does not name: 3 reactions.

reaction | equation | compartment | EC | gene rule | PMID
CDPcholine:1,2-diacylglycerol cholinephosphotransferase | CDPcholine + 1,2-Diacyl-sn-glycerol <-> CMP + Lecithin + H+ | several | 2.7.8.2 | - | -
phosphatidylcholine phospholipase | Lecithin + 2 H2O -> 2 Carboxylates + Glycerophosphocholine + 2 H+ | several | - | - | 15044461, 15611060, 16731034
sn-Glycero-3-phosphocholine glycerophosphohydrolase | Glycerophosphocholine + H2O -> Choline + Glycerol-3-phosphate + H+ | several | 3.1.4.2 | - | -

Subsystem: phosphatidylcholine resynthesis via glycerophosphocholine